AGORA2 Vibrio campbellii HY01: Folate metabolism
Organism: Vibrio campbellii HY01
20 reactions and 18 genes.

1. 4-amino-4-deoxychorismate synthase, EC 2.6.1.85
   chorismate + L-glutamine -> 4-amino-4-deoxychorismate + L-glutamate  (cytosol)
   Genes: Vibrio_campbellii_HY01__.RAST.CDS.850 or Vibrio_campbellii_HY01__.RAST.CDS.1667 or Vibrio_campbellii_HY01__.RAST.CDS.22

2. 4-aminobenzoate synthase, EC 4.1.3.38
   4-amino-4-deoxychorismate -> 4-Aminobenzoate + H+ + Pyruvate  (cytosol)
   Genes: Vibrio_campbellii_HY01__.RAST.CDS.4544

3. dihydropteroate synthase, EC 2.5.1.15
   2-Amino-4-hydroxy-6-hydroxymethyl-7,8-dihydropteridine + 4-Aminobenzoate -> Dihydropteroate + H2O  (cytosol)
   Genes: Vibrio_campbellii_HY01__.RAST.CDS.1390

4. dihydrofolate synthase, EC 6.3.2.12
   ATP + Dihydropteroate + L-glutamate -> ADP + 7,8-Dihydrofolate + H+ + phosphate  (cytosol)
   Genes: Vibrio_campbellii_HY01__.RAST.CDS.660 and Vibrio_campbellii_HY01__.RAST.CDS.660

5. dihydrofolate reductase, EC 1.5.1.3
   7,8-Dihydrofolate + NADP+ <-> Folate + NADPH  (cytosol)
   Genes: Vibrio_campbellii_HY01__.RAST.CDS.2039

6. Dihydrofolate Reductase, EC 1.5.1.3
   7,8-Dihydrofolate + H+ + NADPH <-> NADP+ + 5,6,7,8-Tetrahydrofolate  (cytosol)
   Genes: Vibrio_campbellii_HY01__.RAST.CDS.2039

7. TetrahydrofolateL-glutamate gamma-ligase (ADP-forming), EC 6.3.2.17
   ATP + L-glutamate + 5,6,7,8-Tetrahydrofolate -> ADP + H+ + phosphate + Tetrahydrofolyl-[Glu](2)  (cytosol)
   Genes: Vibrio_campbellii_HY01__.RAST.CDS.660 and Vibrio_campbellii_HY01__.RAST.CDS.660

8. Formate-Tetrahydrofolate Ligase, EC 6.3.2.17
   ATP + Formate + 5,6,7,8-Tetrahydrofolate -> 10-Formyltetrahydrofolate + ADP + phosphate  (cytosol)
   Genes: Vibrio_campbellii_HY01__.RAST.CDS.1477

9. Folylpolyglutamate Synthetase (10Fthf), EC 6.3.2.17
   10-Formyltetrahydrofolate + ATP + 4 L-glutamate -> 10-formyltetrahydrofolate-[Glu](5) + ADP + 3 H2O + H+ + phosphate  (cytosol)
   Genes: Vibrio_campbellii_HY01__.RAST.CDS.660 and Vibrio_campbellii_HY01__.RAST.CDS.660

10. formyltetrahydrofolate deformylase, EC 3.5.1.10
   10-Formyltetrahydrofolate + H2O -> Formate + H+ + 5,6,7,8-Tetrahydrofolate  (cytosol)
   Genes: Vibrio_campbellii_HY01__.RAST.CDS.2911

11. Methenyltetrahydrofolate Cyclohydrolase, EC 3.5.4.9
   H2O + 5,10-Methenyltetrahydrofolate <-> 10-Formyltetrahydrofolate + H+  (cytosol)
   Genes: Vibrio_campbellii_HY01__.RAST.CDS.1477 or (Vibrio_campbellii_HY01__.RAST.CDS.1829 and Vibrio_campbellii_HY01__.RAST.CDS.1829)

12. dihydropteroate synthase, EC 2.5.1.15
   2-Amino-4-hydroxy-6-hydroxymethyl-7,8-dihydropteridine diphosphate + 4-Aminobenzoate -> Dihydropteroate + Diphosphate  (cytosol)
   Genes: Vibrio_campbellii_HY01__.RAST.CDS.1390

13. alkaline phosphatase (Dihydroneopterin), EC 3.1.3.1
   7,8-dihydroneopterin 3-triphosphate(4-) + 3 H2O -> Dihydroneopterin + 2 H+ + 3 phosphate  (cytosol)
   Genes: Vibrio_campbellii_HY01__.RAST.CDS.686 or Vibrio_campbellii_HY01__.RAST.CDS.2660 or Vibrio_campbellii_HY01__.RAST.CDS.478 or Vibrio_campbellii_HY01__.RAST.CDS.1590

14. 2-amino-4-hydroxy-6-hydroxymethyldihydropteridine diphosphokinase, EC 2.7.6.3
   2-Amino-4-hydroxy-6-hydroxymethyl-7,8-dihydropteridine + ATP -> 2-Amino-4-hydroxy-6-hydroxymethyl-7,8-dihydropteridine diphosphate + AMP + H+  (cytosol)
   Genes: Vibrio_campbellii_HY01__.RAST.CDS.4089 or Vibrio_campbellii_HY01__.RAST.CDS.2936

15. methylenetetrahydrofolate reductase NADPH2, EC 1.5.1.20
   5-Methyltetrahydrofolate + NADP+ <-> 2 H+ + 5,10-Methylenetetrahydrofolate + NADPH  (cytosol)
   Genes: Vibrio_campbellii_HY01__.RAST.CDS.876

16. Methylenetetrahydrofolate Dehydrogenase (NADP), EC 1.5.1.5
   5,10-Methylenetetrahydrofolate + NADP+ <-> 5,10-Methenyltetrahydrofolate + NADPH  (cytosol)
   Genes: Vibrio_campbellii_HY01__.RAST.CDS.1829 and Vibrio_campbellii_HY01__.RAST.CDS.1829

17. GTP 7, 8-8, 9-Dihydrolase, EC 3.5.4.16
   GTP + H2O -> Formamidopyrimidine nucleoside triphosphate  (cytosol)
   Genes: Vibrio_campbellii_HY01__.RAST.CDS.4390

18. Formamidopyrimidine Nucleoside Triphosphate 7, 8-8, 9-Dihydrolase, EC 3.5.4.16
   Formamidopyrimidine nucleoside triphosphate + H2O -> 2,5-Diaminopyrimidine nucleoside triphosphate + Formate + H+  (cytosol)
   Genes: Vibrio_campbellii_HY01__.RAST.CDS.4390

19. GTP 7, 8-8, 9-Dihydrolase, EC 3.5.4.16
   2,5-Diaminopyrimidine nucleoside triphosphate -> 2,5-Diamino-6-(5-triphosphoryl-3,4-trihydroxy-2-oxopentyl)- amino-4-oxopyrimidine  (cytosol)
   Genes: Vibrio_campbellii_HY01__.RAST.CDS.4390

20. 2-Amino-4-Hydroxy-6- (Erythro-1, 2, 3-Trihydroxypropyl) Dihydropteridine Triphosphate 7, 8-8, 9-Dihydrolase, EC 3.5.4.16
   7,8-dihydroneopterin 3-triphosphate(4-) + H2O -> 2,5-Diamino-6-(5-triphosphoryl-3,4-trihydroxy-2-oxopentyl)- amino-4-oxopyrimidine  (cytosol)
   Genes: Vibrio_campbellii_HY01__.RAST.CDS.4390

Genes: Vibrio_campbellii_HY01__.RAST.CDS.4544, Vibrio_campbellii_HY01__.RAST.CDS.850, Vibrio_campbellii_HY01__.RAST.CDS.1667, Vibrio_campbellii_HY01__.RAST.CDS.22, Vibrio_campbellii_HY01__.RAST.CDS.686, Vibrio_campbellii_HY01__.RAST.CDS.2660, Vibrio_campbellii_HY01__.RAST.CDS.478, Vibrio_campbellii_HY01__.RAST.CDS.1590, Vibrio_campbellii_HY01__.RAST.CDS.2039, Vibrio_campbellii_HY01__.RAST.CDS.660, Vibrio_campbellii_HY01__.RAST.CDS.1390, Vibrio_campbellii_HY01__.RAST.CDS.2911, Vibrio_campbellii_HY01__.RAST.CDS.1477, Vibrio_campbellii_HY01__.RAST.CDS.4089, Vibrio_campbellii_HY01__.RAST.CDS.2936, Vibrio_campbellii_HY01__.RAST.CDS.876, Vibrio_campbellii_HY01__.RAST.CDS.1829, Vibrio_campbellii_HY01__.RAST.CDS.4390